Clostridium spiroforme DSM 1552 (cgj-tang/MAMBO_MCMC_run): Glutamate metabolism
Organism: Thomasclavelia spiroformis DSM 1552
4 reactions and 10 genes.
The model file names no subsystems; reactions are grouped by the subsystem or pathway that their identifiers have in BiGG, VMH, KEGG or MetaCyc, so a group may be only a fragment of its pathway.

reaction | equation | compartment | EC | gene rule | PMID
GLNS: glutamine synthetase | ATP + L-glutamate(1-) + Ammonium → ADP + L-glutamine + H+ + phosphate | cytosol | 6.3.1.2 | 428126.7.peg.1319 [g229] or 428126.7.peg.1997 [g230] or 428126.7.peg.867 [g231] | -
GLUOX: L-Glutamate:NADP+ oxidoreductase (transaminating) | 2 L-glutamate(1-) + NADP+ ⇌ 2-Oxoglutarate + L-glutamine + H+ + NADPH | cytosol | 1.4.1.13 | 0000000.0.peg.1489 [g235] and 0000000.0.peg.869 [g236] and 0000000.0.peg.870 [g237] | -
GLUDy: glutamate dehydrogenase (NADP) | L-glutamate(1-) + H2O + NADP+ ⇌ 2-Oxoglutarate + H+ + NADPH + Ammonium | cytosol | 1.4.1.4 | 428126.7.peg.167 [g234] | -
GLUSy: glutamate synthase (NADPH) | 2-Oxoglutarate + L-glutamine + H+ + NADPH → 2 L-glutamate(1-) + NADP+ | cytosol | 1.4.1.13 | (428126.7.peg.1489 [g241] or 428126.7.peg.870 [g242]) and 428126.7.peg.869 [g243] | -